Polycyclic aromatic hydrocarbon degradation in Klebsiella pneumoniae subsp. pneumoniae NTUH-K2044
Subsystem of Path2Models BMID000000140219, a genome-scale metabolic model of Klebsiella pneumoniae subsp. pneumoniae NTUH-K2044. It holds 1 reaction and 2 genes.
The model assigns no subsystems; reactions are grouped by the KEGG pathway of their KEGG reaction, so a group may be only a fragment of its pathway. Arrows are two-way because the pipeline did not curate directions.

1. Protocatechuate:oxygen 3,4-oxidoreductase (decyclizing), EC 1.13.11.3
   2 H(+) + 3-carboxy-cis,cis-muconate(3-) ⇌ 3,4-dihydroxybenzoate + dioxygen  (intracellular)
   Genes: KP1_3015 or KP1_3016